# Peptidoglycan biosynthesis - Pandoraea pnomenusa
KEGG pathway prb00550
Organism: Pandoraea pnomenusa (Prokaryotes > Bacteria > Betaproteobacteria > Pandoraea)
The steps and any description are KEGG's general ones. This genome's genes are matched to them by orthology.
Class: Metabolism > Glycan biosynthesis and metabolism

Peptidoglycan is a macromolecule made of long aminosugar strands cross-linked by short peptides. It forms the cell wall in bacteria surrounding the cytoplasmic membrane. The glycan strands are typically comprised of repeating N-acetylglucosamine (GlcNAc) and N-acetylmuramic acid (MurNAc) disaccharides. Each MurNAc is linked to a peptide of three to five amino acid residues. Disaccharide subunits are first assembled on the cytoplasmic side of the bacterial membrane on a polyisoprenoid anchor (lipid I and II). Polymerization of disaccharide subunits by transglycosylases and cross-linking of glycan strands by transpeptidases occur on the other side of the membrane. Bacterial cell wall biosynthesis inhibitors form a major class of antibiotics.

Reactions
UDP-N-acetyl-alpha-D-glucosamine => UDP-N-acetyl-3-(1-carboxyvinyl)-D-glucosamine. Phosphoenolpyruvate + UDP-N-acetyl-alpha-D-glucosamine <=> UDP-N-acetyl-3-(1-carboxyvinyl)-D-glucosamine + Orthophosphate (R00660, EC 2.5.1.7). Catalysed by UDP-N-acetylglucosamine 1-carboxyvinyltransferase: X636_06285, X636_08670.
UDP-N-acetyl-3-(1-carboxyvinyl)-D-glucosamine => UDP-N-acetylmuramate. UDP-N-acetylmuramate + NAD+ <=> UDP-N-acetyl-3-(1-carboxyvinyl)-D-glucosamine + NADH + H+ (R03191, EC 1.3.1.98). Catalysed by UDP-N-acetylmuramate dehydrogenase: X636_05295.
UDP-N-acetylmuramate => UDP-N-acetylmuramoyl-L-alanine. ATP + UDP-N-acetylmuramate + L-Alanine <=> ADP + Orthophosphate + UDP-N-acetylmuramoyl-L-alanine (R03193, EC 6.3.2.8). Catalysed by UDP-N-acetylmuramate--alanine ligase: X636_07840.
UDP-N-acetylmuramoyl-L-alanine => UDP-N-acetylmuramoyl-L-alanyl-D-glutamate. ATP + UDP-N-acetylmuramoyl-L-alanine + D-Glutamate <=> ADP + Orthophosphate + UDP-N-acetylmuramoyl-L-alanyl-D-glutamate (R02783, EC 6.3.2.9). Catalysed by UDP-N-acetylmuramoylalanine--D-glutamate ligase: X636_07855.
UDP-N-acetylmuramoyl-L-alanyl-gamma-D-glutamyl-L-lysine + D-Alanyl-D-alanine => UDPMurNAc(oyl-L-Ala-D-gamma-Glu-L-Lys-D-Ala-D-Ala). ATP + UDP-N-acetylmuramoyl-L-alanyl-gamma-D-glutamyl-L-lysine + D-Alanyl-D-alanine <=> ADP + Orthophosphate + UDPMurNAc(oyl-L-Ala-D-gamma-Glu-L-Lys-D-Ala-D-Ala) (R04573, EC 6.3.2.10). Catalysed by UDP-N-acetylmuramoyl-tripeptide--D-alanyl-D-alanine ligase: X636_07865.
UDPMurNAc(oyl-L-Ala-D-gamma-Glu-L-Lys-D-Ala-D-Ala) + di-trans,poly-cis-Undecaprenyl phosphate => MurAc(oyl-L-Ala-D-gamma-Glu-L-Lys-D-Ala-D-Ala)-diphospho-undecaprenol. UDPMurNAc(oyl-L-Ala-D-gamma-Glu-L-Lys-D-Ala-D-Ala) + di-trans,poly-cis-Undecaprenyl phosphate <=> UMP + MurAc(oyl-L-Ala-D-gamma-Glu-L-Lys-D-Ala-D-Ala)-diphospho-undecaprenol (R05629, EC 2.7.8.13). Catalysed by phospho-N-acetylmuramoyl-pentapeptide-transferase: X636_07860.
MurAc(oyl-L-Ala-D-gamma-Glu-L-Lys-D-Ala-D-Ala)-diphospho-undecaprenol => Undecaprenyl-diphospho-N-acetylmuramoyl-(N-acetylglucosamine)-L-alanyl-gamma-D-glutamyl-L-lysyl-D-alanyl-D-alanine. MurAc(oyl-L-Ala-D-gamma-Glu-L-Lys-D-Ala-D-Ala)-diphospho-undecaprenol + UDP-N-acetyl-alpha-D-glucosamine <=> Undecaprenyl-diphospho-N-acetylmuramoyl-(N-acetylglucosamine)-L-alanyl-gamma-D-glutamyl-L-lysyl-D-alanyl-D-alanine + UDP (R05662, EC 2.4.1.227). Catalysed by UDP-N-acetylglucosamine--N-acetylmuramyl-(pentapeptide) pyrophosphoryl-undecaprenol N-acetylglucosamine transferase: X636_07845.
UDP-N-acetylmuramoyl-L-alanyl-D-glutamate => UDP-N-acetylmuramoyl-L-alanyl-gamma-D-glutamyl-meso-2,6-diaminopimelate. ATP + UDP-N-acetylmuramoyl-L-alanyl-D-glutamate + meso-2,6-Diaminoheptanedioate <=> ADP + Orthophosphate + UDP-N-acetylmuramoyl-L-alanyl-gamma-D-glutamyl-meso-2,6-diaminopimelate (R02788, EC 6.3.2.13). Catalysed by UDP-N-acetylmuramoyl-L-alanyl-D-glutamate--2,6-diaminopimelate ligase: X636_07870.
UDP-N-acetylmuramoyl-L-alanyl-gamma-D-glutamyl-meso-2,6-diaminopimelate + D-Alanyl-D-alanine => UDP-N-acetylmuramoyl-L-alanyl-D-glutamyl-6-carboxy-L-lysyl-D-alanyl-D-alanine. ATP + UDP-N-acetylmuramoyl-L-alanyl-gamma-D-glutamyl-meso-2,6-diaminopimelate + D-Alanyl-D-alanine <=> ADP + Orthophosphate + UDP-N-acetylmuramoyl-L-alanyl-D-glutamyl-6-carboxy-L-lysyl-D-alanyl-D-alanine (R04617, EC 6.3.2.10). Catalysed by UDP-N-acetylmuramoyl-tripeptide--D-alanyl-D-alanine ligase: X636_07865.
UDP-N-acetylmuramoyl-L-alanyl-D-glutamyl-6-carboxy-L-lysyl-D-alanyl-D-alanine + di-trans,poly-cis-Undecaprenyl phosphate => Undecaprenyl-diphospho-N-acetylmuramoyl-L-alanyl-D-glutamyl-meso-2,6-diaminopimeloyl-D-alanyl-D-alanine. UDP-N-acetylmuramoyl-L-alanyl-D-glutamyl-6-carboxy-L-lysyl-D-alanyl-D-alanine + di-trans,poly-cis-Undecaprenyl phosphate <=> UMP + Undecaprenyl-diphospho-N-acetylmuramoyl-L-alanyl-D-glutamyl-meso-2,6-diaminopimeloyl-D-alanyl-D-alanine (R05630, EC 2.7.8.13). Catalysed by phospho-N-acetylmuramoyl-pentapeptide-transferase: X636_07860.
Undecaprenyl-diphospho-N-acetylmuramoyl-L-alanyl-D-glutamyl-meso-2,6-diaminopimeloyl-D-alanyl-D-alanine => Undecaprenyl-diphospho-N-acetylmuramoyl-(N-acetylglucosamine)-L-alanyl-D-glutamyl-meso-2,6-diaminopimeloyl-D-alanyl-D-alanine. Undecaprenyl-diphospho-N-acetylmuramoyl-L-alanyl-D-glutamyl-meso-2,6-diaminopimeloyl-D-alanyl-D-alanine + UDP-N-acetyl-alpha-D-glucosamine <=> Undecaprenyl-diphospho-N-acetylmuramoyl-(N-acetylglucosamine)-L-alanyl-D-glutamyl-meso-2,6-diaminopimeloyl-D-alanyl-D-alanine + UDP (R05032, EC 2.4.1.227). Catalysed by UDP-N-acetylglucosamine--N-acetylmuramyl-(pentapeptide) pyrophosphoryl-undecaprenol N-acetylglucosamine transferase: X636_07845.
UDP-N-acetyl-3-(1-carboxyvinyl)-D-glucosamine => UDP-N-acetylmuramate. UDP-N-acetylmuramate + NADP+ <=> UDP-N-acetyl-3-(1-carboxyvinyl)-D-glucosamine + NADPH + H+ (R03192, EC 1.3.1.98). Catalysed by UDP-N-acetylmuramate dehydrogenase: X636_05295.
D-Alanine <=> D-Alanyl-D-alanine. ATP + 2 D-Alanine <=> ADP + Orthophosphate + D-Alanyl-D-alanine (R01150, EC 6.3.2.4). Catalysed by D-alanine-D-alanine ligase: X636_07835.
trans,trans-Farnesyl diphosphate => di-trans,poly-cis-Undecaprenyl diphosphate. trans,trans-Farnesyl diphosphate + 8 Isopentenyl diphosphate <=> di-trans,poly-cis-Undecaprenyl diphosphate + 8 Diphosphate (R06447, EC 2.5.1.31). Catalysed by undecaprenyl diphosphate synthase: X636_21825.
di-trans,poly-cis-Undecaprenyl diphosphate => di-trans,poly-cis-Undecaprenyl phosphate. di-trans,poly-cis-Undecaprenyl diphosphate + H2O <=> di-trans,poly-cis-Undecaprenyl phosphate + Orthophosphate (R05627, EC 3.6.1.27). Catalysed by undecaprenyl-diphosphatase: X636_06610, X636_10870; undecaprenyl-diphosphatase: X636_01600, X636_15935.

Other genes on the map
X636_07240: monofunctional biosynthetic peptidoglycan transglycosylase [K03814; EC 2.4.99.28]
X636_00140: penicillin-binding protein [K05366; EC 2.4.99.28, 3.4.16.4]
X636_08835: penicillin-binding protein [K05366; EC 2.4.99.28, 3.4.16.4]
X636_10460: penicillin-binding protein 1C [K05367; EC 2.4.99.28]
X636_07850: cell division protein FtsW [K03588; EC 2.4.99.28]
X636_11470: rod shape-determining protein RodA [K05837; EC 2.4.99.28]
X636_02870: cell division protein [K03587; EC 3.4.16.4]
X636_07875: cell division protein [K03587; EC 3.4.16.4]
X636_12780: peptidase [K07258; EC 3.4.16.4]
X636_03575: D-alanyl-D-alanine carboxypeptidase/D-alanyl-D-alanine-endopeptidase [K07259; EC 3.4.16.4, 3.4.21.-]
